A KEGG organism pathway
Organism: Helicobacter pylori G27 (Prokaryotes > Bacteria > Campylobacterota > Helicobacter)
Genes are placed on KEGG's reference pathway by orthology. The organism may not use every step.

Reaction sequence 1
(1) D-Fructose 6-phosphate + D-Glyceraldehyde 3-phosphate <=> D-Erythrose 4-phosphate + D-Xylulose 5-phosphate (R01067, EC 2.2.1.1). Catalysed by transketolase: HPG27_342.
(2) D-Erythrose 4-phosphate + D-Fructose 6-phosphate <=> Sedoheptulose 7-phosphate + D-Glyceraldehyde 3-phosphate. Sedoheptulose 7-phosphate + D-Glyceraldehyde 3-phosphate <=> D-Erythrose 4-phosphate + D-Fructose 6-phosphate (R08575, EC 2.2.1.2). Catalysed by transaldolase: HPG27_1418.
(3) Sedoheptulose 7-phosphate + D-Glyceraldehyde 3-phosphate <=> D-Ribose 5-phosphate + D-Xylulose 5-phosphate (R01641, EC 2.2.1.1). Catalysed by transketolase: HPG27_342.
(4) D-Xylulose 5-phosphate <=> D-Ribulose 5-phosphate. D-Ribulose 5-phosphate <=> D-Xylulose 5-phosphate (R01529, EC 5.1.3.1). Catalysed by ribulose-phosphate 3-epimerase: HPG27_1471.
(5) D-Ribulose 5-phosphate <=> D-Ribose 5-phosphate. D-Ribose 5-phosphate <=> D-Ribulose 5-phosphate (R01056, EC 5.3.1.6). Catalysed by ribose 5-phosphate isomerase B: HPG27_533.

Reaction sequence 2
(1) beta-D-Glucose 6-phosphate <=> D-Glucono-1,5-lactone 6-phosphate. beta-D-Glucose 6-phosphate + NADP+ <=> D-Glucono-1,5-lactone 6-phosphate + NADPH + H+ (R02736, EC 1.1.1.363, 1.1.1.49). Catalysed by glucose-6-phosphate 1-dehydrogenase: HPG27_1042.
(2) D-Glucono-1,5-lactone 6-phosphate <=> 6-Phospho-D-gluconate. D-Glucono-1,5-lactone 6-phosphate + H2O <=> 6-Phospho-D-gluconate (R02035, EC 3.1.1.31). Catalysed by 6-phosphogluconolactonase: HPG27_1043.
(3) 6-Phospho-D-gluconate <=> 2-Dehydro-3-deoxy-6-phospho-D-gluconate. 6-Phospho-D-gluconate <=> 2-Dehydro-3-deoxy-6-phospho-D-gluconate + H2O (R02036, EC 4.2.1.12). Catalysed by phosphogluconate dehydratase: HPG27_1041.
(4) 2-Dehydro-3-deoxy-6-phospho-D-gluconate <=> D-Glyceraldehyde 3-phosphate + Pyruvate (R05605, EC 4.1.2.14). Catalysed by 2-dehydro-3-deoxyphosphogluconate aldolase / (4S)-4-hydroxy-2-oxoglutarate aldolase: HPG27_1040.

Reaction sequence 3 (genes listed for only part of it)
(1) CO2 + D-Ribulose 1,5-bisphosphate <=> 3-Phospho-D-glycerate. Reaction R00024. No gene is listed for this step.
(2) 3-Phospho-D-glycerate <=> 3-Phospho-D-glyceroyl phosphate. ATP + 3-Phospho-D-glycerate <=> ADP + 3-Phospho-D-glyceroyl phosphate (R01512, EC 2.7.2.3). Catalysed by phosphoglycerate kinase: HPG27_1293.
(3) 3-Phospho-D-glyceroyl phosphate <=> D-Glyceraldehyde 3-phosphate. D-Glyceraldehyde 3-phosphate + Orthophosphate + NAD+ <=> 3-Phospho-D-glyceroyl phosphate + NADH + H+ (R01061, EC 1.2.1.12). Catalysed by glyceraldehyde 3-phosphate dehydrogenase (phosphorylating): gapB (HPG27_1294), gapA (HPG27_870).
(4) D-Glyceraldehyde 3-phosphate <=> Glycerone phosphate (R01015, EC 5.3.1.1). Catalysed by triosephosphate isomerase (TIM): HPG27_178.
(5) D-Glyceraldehyde 3-phosphate + Glycerone phosphate <=> D-Fructose 1,6-bisphosphate. D-Fructose 1,6-bisphosphate <=> Glycerone phosphate + D-Glyceraldehyde 3-phosphate (R01068, EC 4.1.2.13). Catalysed by fructose-bisphosphate aldolase, class II: HPG27_161.
(6) D-Fructose 1,6-bisphosphate <=> D-Fructose 6-phosphate. D-Fructose 1,6-bisphosphate + H2O <=> D-Fructose 6-phosphate + Orthophosphate (R00762, EC 3.1.3.11). Catalysed by fructose-1,6-bisphosphatase I: HPG27_1472.
(7) D-Fructose 6-phosphate + D-Glyceraldehyde 3-phosphate <=> D-Erythrose 4-phosphate + D-Xylulose 5-phosphate. Reaction R01067 (HPG27_342), as in step 1 of reaction sequence 1.
(8) D-Erythrose 4-phosphate + Glycerone phosphate <=> Sedoheptulose 1,7-bisphosphate. Sedoheptulose 1,7-bisphosphate <=> Glycerone phosphate + D-Erythrose 4-phosphate (R01829, EC 4.1.2.13). Catalysed by fructose-bisphosphate aldolase, class II: HPG27_161.
(9) From the product of step 7: D-Erythrose 4-phosphate + D-Fructose 6-phosphate <=> Sedoheptulose 7-phosphate + D-Glyceraldehyde 3-phosphate. Reaction R08575 (HPG27_1418), as in step 2 of reaction sequence 1.
(10) From the product of step 8: Sedoheptulose 1,7-bisphosphate <=> Sedoheptulose 7-phosphate. Reaction R01845. No gene is listed for this step.
(11) Sedoheptulose 7-phosphate + D-Glyceraldehyde 3-phosphate <=> D-Ribose 5-phosphate + D-Xylulose 5-phosphate. Reaction R01641 (HPG27_342), as in step 3 of reaction sequence 1.
(12) D-Ribose 5-phosphate <=> D-Ribulose 5-phosphate. Reaction R01056 (HPG27_533), as in step 5 of reaction sequence 1.
(13) From the product of step 11: D-Xylulose 5-phosphate <=> D-Ribulose 5-phosphate. Reaction R01529 (HPG27_1471), as in step 4 of reaction sequence 1.
(14) D-Ribulose 5-phosphate <=> D-Ribulose 1,5-bisphosphate. Reaction R01523. No gene is listed for this step.

Reaction sequence 4 (genes listed for only part of it)
(1) beta-D-Glucose 6-phosphate <=> D-Glucono-1,5-lactone 6-phosphate. Reaction R02736 (HPG27_1042), as in step 1 of reaction sequence 2. Alternatively: beta-D-Glucose 6-phosphate + NAD+ <=> D-Glucono-1,5-lactone 6-phosphate + NADH + H+ (R10907, EC 1.1.1.363). Catalysed by glucose-6-phosphate 1-dehydrogenase: HPG27_1042.
(2) D-Glucono-1,5-lactone 6-phosphate <=> 6-Phospho-D-gluconate. Reaction R02035 (HPG27_1043), as in step 2 of reaction sequence 2.
(3) 6-Phospho-D-gluconate <=> D-Ribulose 5-phosphate. Reaction R01528 or R10221. No gene is listed for this step.
(4) D-Ribulose 5-phosphate <=> D-Xylulose 5-phosphate. Reaction R01529 (HPG27_1471), as in step 4 of reaction sequence 1.
(5) From the product of step 3: D-Ribulose 5-phosphate <=> D-Ribose 5-phosphate. Reaction R01056 (HPG27_533), as in step 5 of reaction sequence 1.
(6) D-Ribose 5-phosphate + D-Xylulose 5-phosphate <=> Sedoheptulose 7-phosphate + D-Glyceraldehyde 3-phosphate. Reaction R01641 (HPG27_342), as in step 3 of reaction sequence 1.
(7) Sedoheptulose 7-phosphate + D-Glyceraldehyde 3-phosphate <=> D-Erythrose 4-phosphate + D-Fructose 6-phosphate. Reaction R08575 (HPG27_1418), as in step 2 of reaction sequence 1.
(8) D-Erythrose 4-phosphate + D-Xylulose 5-phosphate <=> D-Fructose 6-phosphate + D-Glyceraldehyde 3-phosphate. Reaction R01067 (HPG27_342), as in step 1 of reaction sequence 1.
(9) D-Fructose 6-phosphate <=> alpha-D-Glucose 6-phosphate. alpha-D-Glucose 6-phosphate <=> D-Fructose 6-phosphate (R13199, EC 5.3.1.9). Catalysed by glucose-6-phosphate isomerase: HPG27_1110.
(10) alpha-D-Glucose 6-phosphate <=> beta-D-Glucose 6-phosphate (R02739, EC 5.3.1.9). Catalysed by glucose-6-phosphate isomerase: HPG27_1110.

Reaction sequence 5 (genes listed for only part of it)
(1) Acetyl-CoA <=> Pyruvate. 2 Reduced ferredoxin + Acetyl-CoA + CO2 + 2 H+ <=> 2 Oxidized ferredoxin + Pyruvate + CoA (R01196, EC 1.2.7.11). Catalysed by 2-oxoglutarate/2-oxoacid ferredoxin oxidoreductase subunit alpha: korA (HPG27_549); 2-oxoglutarate/2-oxoacid ferredoxin oxidoreductase subunit beta: korB (HPG27_550). Alternatively: Pyruvate + CoA + Oxidized flavodoxin <=> Acetyl-CoA + CO2 + Reduced flavodoxin (R10866, EC 1.2.8.1). Catalysed by pyruvate synthase (flavodoxin) subunit A: HPG27_1052; pyruvate synthase (flavodoxin) subunit B: HPG27_1053; pyruvate synthase (flavodoxin) subunit C: HPG27_1050; pyruvate synthase (flavodoxin) subunit D: HPG27_1051.
(2) Pyruvate <=> Phosphoenolpyruvate. ATP + Pyruvate + H2O <=> AMP + Phosphoenolpyruvate + Orthophosphate (R00199, EC 2.7.9.2). Catalysed by pyruvate, water dikinase: HPG27_111.
(3) Phosphoenolpyruvate <=> Oxaloacetate. Reaction R00345. No gene is listed for this step.
(4) Oxaloacetate <=> (S)-Malate. Reaction R00342. No gene is listed for this step.
(5) (S)-Malate <=> Fumarate. (S)-Malate <=> Fumarate + H2O (R01082, EC 4.2.1.2). Catalysed by fumarate hydratase, class II: HPG27_1273.
(6) Fumarate <=> Succinate. Quinone + Succinate <=> Hydroquinone + Fumarate (R02164, EC 1.3.5.1). Catalysed by succinate dehydrogenase flavoprotein subunit: frdA (HPG27_176); succinate dehydrogenase iron-sulfur subunit: frdB (HPG27_175); succinate dehydrogenase subunit C: frdC (HPG27_177).
(7) Succinate <=> Succinyl-CoA. Reaction R00405. No gene is listed for this step.
(8) Succinyl-CoA <=> 2-Oxoglutarate. 2 Reduced ferredoxin + Succinyl-CoA + CO2 + 2 H+ <=> 2 Oxidized ferredoxin + 2-Oxoglutarate + CoA (R01197, EC 1.2.7.11, 1.2.7.3). Catalysed by 2-oxoglutarate/2-oxoacid ferredoxin oxidoreductase subunit alpha: korA; 2-oxoglutarate/2-oxoacid ferredoxin oxidoreductase subunit beta: korB; 2-oxoglutarate ferredoxin oxidoreductase subunit delta: HPG27_548; 2-oxoglutarate ferredoxin oxidoreductase subunit gamma: korC (HPG27_551).
(9) 2-Oxoglutarate <=> Isocitrate. Isocitrate + NADP+ <=> 2-Oxoglutarate + CO2 + NADPH + H+ (R00267, EC 1.1.1.42). Catalysed by isocitrate dehydrogenase: icd (HPG27_24).
(10) Isocitrate <=> cis-Aconitate. Isocitrate <=> cis-Aconitate + H2O (R01900, EC 4.2.1.3). Catalysed by aconitate hydratase 2 / 2-methylisocitrate dehydratase: HPG27_736.
(11) cis-Aconitate <=> Citrate. Citrate <=> cis-Aconitate + H2O (R01325, EC 4.2.1.3). Catalysed by aconitate hydratase 2 / 2-methylisocitrate dehydratase: HPG27_736.
(12) Citrate <=> (3S)-Citryl-CoA. Reaction R01322. No gene is listed for this step.
(13) (3S)-Citryl-CoA <=> Oxaloacetate + Acetyl-CoA. Reaction R00354. No gene is listed for this step.

Further reactions
* Acetyl-CoA <=> Malonyl-CoA. ATP + Acetyl-CoA + HCO3- <=> ADP + Orthophosphate + Malonyl-CoA (R00742, EC 6.4.1.2). Catalysed by acetyl-CoA carboxylase, biotin carboxylase subunit: HPG27_1027; acetyl-CoA carboxylase carboxyl transferase subunit alpha: HPG27_517; acetyl-CoA carboxylase carboxyl transferase subunit beta: HPG27_898; acetyl-CoA carboxylase biotin carboxyl carrier protein: HPG27_1026.
* Acetoacetyl-CoA <=> Acetyl-CoA. 2 Acetyl-CoA <=> CoA + Acetoacetyl-CoA (R00238, EC 2.3.1.9). Catalysed by acetyl-CoA C-acetyltransferase: HPG27_646.
* 2-Hydroxymuconate <=> gamma-Oxalocrotonate (R03966, EC 5.3.2.6). Catalysed by 4-oxalocrotonate tautomerase: HPG27_873.
* 2-Hydroxy-5-methyl-cis,cis-muconate <=> 2-Oxo-5-methyl-cis-muconate (R05389, EC 5.3.2.6). Catalysed by 4-oxalocrotonate tautomerase: HPG27_873.
* Oxaloacetate + Acetyl-CoA <=> Citrate. Citrate + CoA <=> Acetyl-CoA + H2O + Oxaloacetate (R00351, EC 2.3.3.1). Catalysed by citrate synthase: gltA (HPG27_23).
* Isocitrate <=> Oxalosuccinate. Isocitrate + NADP+ <=> Oxalosuccinate + NADPH + H+ (R01899, EC 1.1.1.42). Catalysed by isocitrate dehydrogenase: icd.
* Oxalosuccinate <=> 2-Oxoglutarate. Oxalosuccinate <=> 2-Oxoglutarate + CO2 (R00268, EC 1.1.1.42). Catalysed by isocitrate dehydrogenase: icd.
* 2-Oxoglutarate <=> L-Glutamate. L-Glutamate + NADP+ + H2O <=> 2-Oxoglutarate + Ammonia + NADPH + H+ (R00248, EC 1.4.1.4). Catalysed by glutamate dehydrogenase (NADP+): HPG27_1017.
* Glycine <=> L-Serine. 5,10-Methylenetetrahydrofolate + Glycine + H2O <=> Tetrahydrofolate + L-Serine (R00945, EC 2.1.2.1). Catalysed by glycine hydroxymethyltransferase: HPG27_169.
* 2-Phospho-D-glycerate <=> Phosphoenolpyruvate. 2-Phospho-D-glycerate <=> Phosphoenolpyruvate + H2O (R00658, EC 4.2.1.11). Catalysed by enolase 1/2/3: HPG27_141.
* Acetate <=> Acetyl-CoA. ATP + Acetate + CoA <=> AMP + Diphosphate + Acetyl-CoA (R00235, EC 6.2.1.1). Catalysed by acetyl-CoA synthetase: HPG27_383.
* 10-Formyltetrahydrofolate <=> 5,10-Methenyltetrahydrofolate. 5,10-Methenyltetrahydrofolate + H2O <=> 10-Formyltetrahydrofolate + H+ (R01655, EC 3.5.4.9). Catalysed by methylenetetrahydrofolate dehydrogenase (NADP+) / methenyltetrahydrofolate cyclohydrolase: HPG27_536.
* 5,10-Methenyltetrahydrofolate <=> 5,10-Methylenetetrahydrofolate. 5,10-Methylenetetrahydrofolate + NADP+ <=> 5,10-Methenyltetrahydrofolate + NADPH (R01220, EC 1.5.1.5). Catalysed by methylenetetrahydrofolate dehydrogenase (NADP+) / methenyltetrahydrofolate cyclohydrolase: HPG27_536.
* L-Aspartate <=> 4-Phospho-L-aspartate. ATP + L-Aspartate <=> ADP + 4-Phospho-L-aspartate (R00480, EC 2.7.2.4). Catalysed by aspartate kinase: HPG27_1173.
* 4-Phospho-L-aspartate <=> L-Aspartate 4-semialdehyde. L-Aspartate 4-semialdehyde + Orthophosphate + NADP+ <=> 4-Phospho-L-aspartate + NADPH + H+ (R02291, EC 1.2.1.11). Catalysed by aspartate-semialdehyde dehydrogenase: HPG27_1134.
* (Z)-But-2-ene-1,2,3-tricarboxylate <=> (2S,3R)-3-Hydroxybutane-1,2,3-tricarboxylate. (2S,3R)-3-Hydroxybutane-1,2,3-tricarboxylate <=> (Z)-But-2-ene-1,2,3-tricarboxylate + H2O (R04425, EC 4.2.1.99). Catalysed by aconitate hydratase 2 / 2-methylisocitrate dehydratase: HPG27_736.
* (S)-Malate <=> Oxaloacetate. (S)-Malate + Quinone <=> Oxaloacetate + Hydroquinone (R00361, EC 1.1.5.4). Catalysed by malate dehydrogenase (quinone): HPG27_79.
* Glycolate <=> Glyoxylate. Glycolate + Oxygen <=> Glyoxylate + Hydrogen peroxide (R00475, EC 1.1.3.15). Catalysed by glycolate dehydrogenase FAD-linked subunit: glcD (HPG27_467).
* Glycolate <=> Glyoxylate. Glycolate + Acceptor <=> Glyoxylate + Reduced acceptor (R00476, EC 1.1.99.14). Catalysed by glycolate dehydrogenase FAD-linked subunit: glcD.
* L-Glutamate <=> L-Glutamyl-tRNA(Glu). tRNA(Glu) + L-Glutamate + ATP <=> L-Glutamyl-tRNA(Glu) + Diphosphate + AMP (R05578, EC 6.1.1.17). Catalysed by glutamyl-tRNA synthetase: HPG27_434, HPG27_605.
* L-Glutamyl-tRNA(Glu) <=> (S)-4-Amino-5-oxopentanoate. L-Glutamyl-tRNA(Glu) + NADPH + H+ <=> (S)-4-Amino-5-oxopentanoate + tRNA(Glu) + NADP+ (R04109, EC 1.2.1.70). Catalysed by glutamyl-tRNA reductase: HPG27_219.
* (S)-4-Amino-5-oxopentanoate <=> 5-Aminolevulinate. 5-Aminolevulinate <=> (S)-4-Amino-5-oxopentanoate (R02272, EC 5.4.3.8). Catalysed by glutamate-1-semialdehyde 2,1-aminomutase: HPG27_285.
* 5-Aminolevulinate <=> Porphobilinogen. 2 5-Aminolevulinate <=> Porphobilinogen + 2 H2O (R00036, EC 4.2.1.24). Catalysed by porphobilinogen synthase: HPG27_149.
* Porphobilinogen <=> Hydroxymethylbilane. 4 Porphobilinogen + H2O <=> Hydroxymethylbilane + 4 Ammonia (R00084, EC 2.5.1.61). Catalysed by hydroxymethylbilane synthase: HPG27_217.
* Hydroxymethylbilane <=> Uroporphyrinogen III. Hydroxymethylbilane <=> Uroporphyrinogen III + H2O (R03165, EC 4.2.1.75). Catalysed by uroporphyrinogen-III synthase: HPG27_1168.
* 3-Phospho-D-glycerate <=> 3-Phosphonooxypyruvate. 3-Phospho-D-glycerate + NAD+ <=> 3-Phosphonooxypyruvate + NADH + H+ (R01513, EC 1.1.1.95). Catalysed by D-3-phosphoglycerate dehydrogenase / 2-oxoglutarate reductase: HPG27_1000.
* D-Ribose 5-phosphate <=> 5-Phospho-alpha-D-ribose 1-diphosphate. ATP + D-Ribose 5-phosphate <=> AMP + 5-Phospho-alpha-D-ribose 1-diphosphate (R01049, EC 2.7.6.1). Catalysed by ribose-phosphate pyrophosphokinase: HPG27_698.
* L-Serine <=> O-Acetyl-L-serine. L-Serine + Acetyl-CoA <=> O-Acetyl-L-serine + CoA (R00586, EC 2.3.1.30). Catalysed by serine O-acetyltransferase: HPG27_1157.
* Hydrogen sulfide + O-Acetyl-L-serine <=> Acetate + L-Cysteine. O-Acetyl-L-serine + Hydrogen sulfide <=> L-Cysteine + Acetate (R00897, EC 2.5.1.47). Catalysed by cysteine synthase: cysK (HPG27_99).
* L-Serine <=> 5,10-Methylenetetrahydromethanopterin. L-Serine + 5,6,7,8-Tetrahydromethanopterin <=> 5,10-Methylenetetrahydromethanopterin + Glycine + H2O (R09099, EC 2.1.2.1). Catalysed by glycine hydroxymethyltransferase: HPG27_169.
* 2-Phospho-D-glycerate <=> 3-Phospho-D-glycerate (R01518, EC 5.4.2.12). Catalysed by 2,3-bisphosphoglycerate-independent phosphoglycerate mutase: HPG27_921.
* alpha-D-Glucose 6-phosphate <=> beta-D-Fructose 6-phosphate (R02740, EC 5.3.1.9). Catalysed by glucose-6-phosphate isomerase: HPG27_1110.
* 4-Hydroxybenzoate <=> Phenol. 4-Hydroxybenzoate <=> Phenol + CO2 (R01238, EC 4.1.1.61). Catalysed by flavin prenyltransferase: HPG27_1399.
* L-Aspartate 4-semialdehyde <=> (2S,4S)-4-Hydroxy-2,3,4,5-tetrahydrodipicolinate. L-Aspartate 4-semialdehyde + Pyruvate <=> (2S,4S)-4-Hydroxy-2,3,4,5-tetrahydrodipicolinate + H2O (R10147, EC 4.3.3.7). Catalysed by 4-hydroxy-tetrahydrodipicolinate synthase: HPG27_415.
* Urea <=> HCO3- + Ammonia. Urea + 2 H2O <=> HCO3- + 2 Ammonia (R13420, EC 3.5.1.5). Catalysed by urease subunit alpha: ureB (HPG27_67); urease subunit gamma/beta: ureA (HPG27_68).
* Ammonia <=> L-Glutamine. ATP + L-Glutamate + Ammonia <=> ADP + Orthophosphate + L-Glutamine (R00253, EC 6.3.1.2). Catalysed by glutamine synthetase: glnA (HPG27_471).
* Acrylic acid <=> Acrylamide. Acrylic acid + Ammonia <=> Acrylamide + H2O (R05551, EC 3.5.1.4). Catalysed by amidase: aimE (HPG27_273).
* D-Glucose 1-phosphate <=> UDP-glucose. UTP + D-Glucose 1-phosphate <=> Diphosphate + UDP-glucose (R00289, EC 2.7.7.9). Catalysed by UTP--glucose-1-phosphate uridylyltransferase: HPG27_608.
* O-Phospho-L-serine <=> L-Serine. O-Phospho-L-serine + H2O <=> L-Serine + Orthophosphate (R00582, EC 3.1.3.3). Catalysed by phosphoserine phosphatase: HPG27_614.
* Ethanol <=> Acetaldehyde. Ethanol + NADP+ <=> Acetaldehyde + NADPH + H+ (R00746, EC 1.1.1.2). Catalysed by alcohol dehydrogenase (NADP+): HPG27_1045.
* D-Fructose 1-phosphate <=> Glycerone phosphate. D-Fructose 1-phosphate <=> Glycerone phosphate + D-Glyceraldehyde (R02568, EC 4.1.2.13). Catalysed by fructose-bisphosphate aldolase, class II: HPG27_161.
* beta-D-Glucose <=> beta-D-Glucose 6-phosphate. ATP + beta-D-Glucose <=> ADP + beta-D-Glucose 6-phosphate (R01600, EC 2.7.1.2). Catalysed by glucokinase: HPG27_1044.
* alpha-D-Glucose <=> alpha-D-Glucose 6-phosphate. ATP + alpha-D-Glucose <=> ADP + alpha-D-Glucose 6-phosphate (R01786, EC 2.7.1.2). Catalysed by glucokinase: HPG27_1044.
* D-Glucose 1-phosphate <=> alpha-D-Glucose 6-phosphate (R00959, EC 5.4.2.2). Catalysed by phosphomannomutase / phosphoglucomutase: HPG27_1220.
* L-Homoserine <=> O-Phospho-L-homoserine. ATP + L-Homoserine <=> ADP + O-Phospho-L-homoserine (R01771, EC 2.7.1.39). Catalysed by homoserine kinase: HPG27_378.
* O-Phospho-L-homoserine <=> L-Threonine. O-Phospho-L-homoserine + H2O <=> L-Threonine + Orthophosphate (R01466, EC 4.2.3.1). Catalysed by threonine synthase: thrC (HPG27_90).
* L-Homoserine <=> L-Aspartate 4-semialdehyde. L-Homoserine + NAD+ <=> L-Aspartate 4-semialdehyde + NADH + H+ (R01773, EC 1.1.1.3). Catalysed by homoserine dehydrogenase: uvrC (HPG27_781).
* L-Homoserine <=> L-Aspartate 4-semialdehyde. L-Homoserine + NADP+ <=> L-Aspartate 4-semialdehyde + NADPH + H+ (R01775, EC 1.1.1.3). Catalysed by homoserine dehydrogenase: uvrC.
* Trimethylamine N-oxide <=> Trimethylamine. Trimethylamine + 2 Ferricytochrome c + H2O <=> Trimethylamine N-oxide + 2 Ferrocytochrome c + 2 H+ (R02560, EC 1.7.2.3). Catalysed by trimethylamine-N-oxide reductase (cytochrome c): HPG27_990.
* N-Succinyl-LL-2,6-diaminoheptanedioate <=> LL-2,6-Diaminoheptanedioate. N-Succinyl-LL-2,6-diaminoheptanedioate + H2O <=> Succinate + LL-2,6-Diaminoheptanedioate (R02734, EC 3.5.1.18). Catalysed by succinyl-diaminopimelate desuccinylase: HPG27_194.
* LL-2,6-Diaminoheptanedioate <=> meso-2,6-Diaminoheptanedioate (R02735, EC 5.1.1.7). Catalysed by diaminopimelate epimerase: HPG27_525.
* meso-2,6-Diaminoheptanedioate <=> L-Lysine. meso-2,6-Diaminoheptanedioate <=> L-Lysine + CO2 (R00451, EC 4.1.1.20). Catalysed by diaminopimelate decarboxylase: HPG27_269.
* L-Fuculose 1-phosphate <=> (S)-Lactaldehyde + Glycerone phosphate. L-Fuculose 1-phosphate <=> Glycerone phosphate + (S)-Lactaldehyde (R02262, EC 4.1.2.17). Catalysed by L-fuculose-phosphate aldolase: HPG27_104.
* D-Allose 6-phosphate <=> D-Allulose 6-phosphate (R09030, EC 5.3.1.6). Catalysed by ribose 5-phosphate isomerase B: HPG27_533.
* 2,3,4,5-Tetrahydrodipicolinate <=> (2S,4S)-4-Hydroxy-2,3,4,5-tetrahydrodipicolinate. 2,3,4,5-Tetrahydrodipicolinate + NAD+ + H2O <=> (2S,4S)-4-Hydroxy-2,3,4,5-tetrahydrodipicolinate + NADH + H+ (R04198, EC 1.17.1.8). Catalysed by 4-hydroxy-tetrahydrodipicolinate reductase: dapB (HPG27_468).
* 2,3,4,5-Tetrahydrodipicolinate <=> (2S,4S)-4-Hydroxy-2,3,4,5-tetrahydrodipicolinate. 2,3,4,5-Tetrahydrodipicolinate + NADP+ + H2O <=> (2S,4S)-4-Hydroxy-2,3,4,5-tetrahydrodipicolinate + NADPH + H+ (R04199, EC 1.17.1.8). Catalysed by 4-hydroxy-tetrahydrodipicolinate reductase: dapB.
* 2,3,4,5-Tetrahydrodipicolinate <=> N-Succinyl-2-L-amino-6-oxoheptanedioate. Succinyl-CoA + 2,3,4,5-Tetrahydrodipicolinate + H2O <=> CoA + N-Succinyl-2-L-amino-6-oxoheptanedioate (R04365, EC 2.3.1.117). Catalysed by 2,3,4,5-tetrahydropyridine-2,6-dicarboxylate N-succinyltransferase: HPG27_587.
* 2-Phenylacetamide <=> Phenylacetic acid. 2-Phenylacetamide + H2O <=> Phenylacetic acid + Ammonia (R02540, EC 3.5.1.4). Catalysed by amidase: aimE.
* Benzamide <=> Benzoate. Benzamide + H2O <=> Benzoate + Ammonia (R05590, EC 3.5.1.4). Catalysed by amidase: aimE.

The pathway described above: Microbial metabolism in diverse environments - Helicobacter pylori G27
KEGG pathway hpg01120
Class: Pathway map

Modules complete in this genome
* Pentose phosphate pathway, non-oxidative phase, fructose-6P => ribose-5P (M00007)
* Entner-Doudoroff pathway, glucose-6P => glyceraldehyde-3P + pyruvate (M00008)
